Transport, periplasmatic in Klebsiella pneumoniae ATCC BAA 2146 (part 3 of 3)
Subsystem of AGORA2 Klebsiella pneumoniae ATCC BAA 2146, a genome-scale metabolic model of Klebsiella pneumoniae ATCC BAA 2146, version 2.01. It holds 492 reactions.
Reactions are grouped by the subsystem they have in other AGORA2 strains.

- methanol [extracellular] ⇌ methanol [periplasm]. methanol diffusion extracellular to periplasm, no gene assigned.
- methanol [periplasm] ⇌ methanol [cytoplasm]. Methanol Diffusion, periplasmatic, no gene assigned.
- L-methionyl-L-alanine [extracellular] ⇌ L-methionyl-L-alanine [periplasm]. L-methionyl-L-alanine diffusion extracellular to periplasm, no gene assigned.
- ATP [cytoplasm] + H2O [cytoplasm] + L-methionyl-L-alanine [periplasm] → ADP [cytoplasm] + H+ [cytoplasm] + L-methionyl-L-alanine [cytoplasm] + phosphate [cytoplasm]. L-methionyl-L-alanine transport via ABC system, periplasmatic, no gene assigned.
- L-methionine-R-sulfoxide [extracellular] ⇌ L-methionine-R-sulfoxide [periplasm]. L-methionine-R-sulfoxide diffusion extracellular to periplasm, no gene assigned.
- ATP [cytoplasm] + H2O [cytoplasm] + L-methionine-R-sulfoxide [periplasm] → ADP [cytoplasm] + H+ [cytoplasm] + L-methionine-R-sulfoxide [cytoplasm] + phosphate [cytoplasm]. L-methionine R-oxide transport via ABC system, periplasmatic, no gene assigned.
- L-Methionine Sulfoxide [extracellular] ⇌ L-Methionine Sulfoxide [periplasm]. L-Methionine Sulfoxide diffusion extracellular to periplasm, no gene assigned.
- ATP [cytoplasm] + H2O [cytoplasm] + L-Methionine Sulfoxide [periplasm] → ADP [cytoplasm] + H+ [cytoplasm] + L-Methionine Sulfoxide [cytoplasm] + phosphate [cytoplasm]. L-methionine S-oxide transport via ABC system, periplasmatic, no gene assigned.
- D-Methionine [extracellular] ⇌ D-Methionine [periplasm]. D-Methionine diffusion extracellular to periplasm, no gene assigned.
- ATP [cytoplasm] + H2O [cytoplasm] + D-Methionine [periplasm] → ADP [cytoplasm] + H+ [cytoplasm] + D-Methionine [cytoplasm] + phosphate [cytoplasm]. D-methionine transport via ABC system, periplasmatic, no gene assigned.
- L-methionine [extracellular] ⇌ L-methionine [periplasm]. L-methionine diffusion extracellular to periplasm, no gene assigned.
- ATP [cytoplasm] + H2O [cytoplasm] + L-methionine [periplasm] → ADP [cytoplasm] + H+ [cytoplasm] + L-methionine [cytoplasm] + phosphate [cytoplasm]. L-methionine transport via ABC system, periplasmatic, no gene assigned.
- magnesium [extracellular] ⇌ magnesium [periplasm]. magnesium diffusion extracellular to periplasm, no gene assigned.
- ATP [cytoplasm] + H2O [cytoplasm] + magnesium [periplasm] → ADP [cytoplasm] + H+ [cytoplasm] + magnesium [cytoplasm] + phosphate [cytoplasm]. magnesium transport via ABC system, periplasmatic, no gene assigned.
- magnesium [cytoplasm] ⇌ magnesium [periplasm]. magnesium transport in/out via permease (no H+), periplasmatic, no gene assigned.
- Menaquinone 8 [cytoplasm] ⇌ Menaquinone 8 [periplasm]. Menaquinone Secretion/ Uptake (Menaquinone 8), periplasmatic, no gene assigned.
- Menaquinone 8 [extracellular] ⇌ Menaquinone 8 [periplasm]. Menaquinone 8 diffusion extracellular to periplasm, no gene assigned.
- methylammonium [cytoplasm] ⇌ methylammonium [periplasm]. Facilitated Diffusion via Aquaporin into Extracellular Space, periplasmatic, no gene assigned.
- methylammonium [extracellular] ⇌ methylammonium [periplasm]. methylammonium diffusion extracellular to periplasm, no gene assigned.
- Mn2+ [extracellular] ⇌ Mn2+ [periplasm]. Mn2+ diffusion extracellular to periplasm, no gene assigned.
- ATP [cytoplasm] + H2O [cytoplasm] + Mn2+ [periplasm] → ADP [cytoplasm] + H+ [cytoplasm] + Mn2+ [cytoplasm] + phosphate [cytoplasm]. manganese transport via ABC system, periplasmatic, no gene assigned.
- H+ [periplasm] + Mn2+ [periplasm] → H+ [cytoplasm] + Mn2+ [cytoplasm]. manganese transport in via proton symport, periplasmatic, no gene assigned.
- D-Mannitol [extracellular] ⇌ D-Mannitol [periplasm]. D-Mannitol diffusion extracellular to periplasm, no gene assigned.
- D-Mannitol [periplasm] + Phosphoenolpyruvate [cytoplasm] → D-Mannitol 1-phosphate [cytoplasm] + Pyruvate [cytoplasm]. mannitol transport via PEP:Pyr PTS, periplasmatic, no gene assigned.
- 3-(n-Morpholino)Propanesulfonic Acid [extracellular] ⇌ 3-(n-Morpholino)Propanesulfonic Acid [periplasm]. 3-(n-Morpholino)Propanesulfonic Acid diffusion extracellular to periplasm, no gene assigned.
- ATP [cytoplasm] + H2O [cytoplasm] + 3-(n-Morpholino)Propanesulfonic Acid [periplasm] → ADP [cytoplasm] + H+ [cytoplasm] + 3-(n-Morpholino)Propanesulfonic Acid [cytoplasm] + phosphate [cytoplasm]. MOPS transport via ABC system, periplasmatic, no gene assigned.
- methanesulfonate [extracellular] ⇌ methanesulfonate [periplasm]. methanesulfonate diffusion extracellular to periplasm, no gene assigned.
- ATP [cytoplasm] + H2O [cytoplasm] + methanesulfonate [periplasm] → ADP [cytoplasm] + H+ [cytoplasm] + methanesulfonate [cytoplasm] + phosphate [cytoplasm]. methanesulfonate transport via ABC system (periplasm), periplasmatic, no gene assigned.
- Sodium [extracellular] ⇌ Sodium [periplasm]. Sodium diffusion extracellular to periplasm, no gene assigned.
- H+ [cytoplasm] + Nicotinate [cytoplasm] ⇌ H+ [periplasm] + Nicotinate [periplasm]. Nicotinic acid transport by proton symport reversible, periplasmatic, no gene assigned.
- Nicotinate [extracellular] ⇌ Nicotinate [periplasm]. Nicotinate diffusion extracellular to periplasm, no gene assigned.
- H+ [periplasm] + Sodium [cytoplasm] → H+ [cytoplasm] + Sodium [periplasm]. sodium transport out via proton antiport, periplasmatic, no gene assigned.
- H+ [cytoplasm] + Nicotinamide [cytoplasm] ⇌ H+ [periplasm] + Nicotinamide [periplasm]. Nicotinamide transport by proton symport reversible, periplasmatic, no gene assigned.
- Nicotinamide [extracellular] ⇌ Nicotinamide [periplasm]. Nicotinamide diffusion extracellular to periplasm, no gene assigned.
- Nitrosochloramphenicol [extracellular] ⇌ Nitrosochloramphenicol [periplasm]. Nitrosochloramphenicol diffusion extracellular to periplasm, no gene assigned.
- Ammonium [periplasm] ⇌ Ammonium [cytoplasm]. Transport of Ammonium ion, periplasmatic, no gene assigned.
- Ammonium [extracellular] ⇌ Ammonium [periplasm]. Ammonium diffusion extracellular to periplasm, no gene assigned.
- nickel [extracellular] ⇌ nickel [periplasm]. nickel diffusion extracellular to periplasm, no gene assigned.
- ATP [cytoplasm] + H2O [cytoplasm] + nickel [periplasm] → ADP [cytoplasm] + H+ [cytoplasm] + nickel [cytoplasm] + phosphate [cytoplasm]. nickel transport via ABC system, periplasmatic, no gene assigned.
- NMN [extracellular] ⇌ NMN [periplasm]. NMN diffusion extracellular to periplasm, no gene assigned.
- NMN [periplasm] → NMN [cytoplasm]. NMN permease, periplasmatic, no gene assigned.
- Nitrite [extracellular] ⇌ Nitrite [periplasm]. Nitrite diffusion extracellular to periplasm, no gene assigned.
- H+ [periplasm] + Nitrite [periplasm] ⇌ H+ [cytoplasm] + Nitrite [cytoplasm]. nitrite transport in via proton symport, reversible, periplasmatic, no gene assigned.
- Nitrite [cytoplasm] + Nitrate [periplasm] → Nitrite [periplasm] + Nitrate [cytoplasm]. nitrate transport in via nitrite antiport, periplasmatic, no gene assigned.
- Nitrate [extracellular] ⇌ Nitrate [periplasm]. Nitrate diffusion extracellular to periplasm, no gene assigned.
- ATP [cytoplasm] + H2O [cytoplasm] + Nitrate [periplasm] → ADP [cytoplasm] + H+ [cytoplasm] + Nitrate [cytoplasm] + phosphate [cytoplasm]. nitrate transport via ABC system, periplasmatic (EC 3.6.3.26), no gene assigned.
- H+ [periplasm] + Nitrate [periplasm] → H+ [cytoplasm] + Nitrate [cytoplasm]. nitrate transport in via proton symport, periplasmatic, no gene assigned.
- Nitrazepam, Benzalin, Neozepam [extracellular] ⇌ Nitrazepam, Benzalin, Neozepam [periplasm]. Nitrazepam, Benzalin, Neozepam diffusion extracellular to periplasm, no gene assigned.
- O2 [periplasm] → O2 [cytoplasm]. O2 transport in via diffusion, periplasmatic, no gene assigned.
- O2 [extracellular] ⇌ O2 [periplasm]. O2 diffusion extracellular to periplasm, no gene assigned.
- octadecanoate (n-C18:0) [extracellular] ⇌ octadecanoate (n-C18:0) [periplasm]. octadecanoate (n-C18:0) diffusion extracellular to periplasm, no gene assigned.
- H+ [periplasm] + octadecanoate (n-C18:0) [periplasm] → H+ [cytoplasm] + octadecanoate (n-C18:0) [cytoplasm]. Octadecanoate transport via proton symport, periplasmatic, no gene assigned.
- oxalate(2-) [cytoplasm] → oxalate(2-) [periplasm]. Oxalate secretion by diffusion, periplasmatic, no gene assigned.
- oxalate(2-) [extracellular] ⇌ oxalate(2-) [periplasm]. oxalate(2-) diffusion extracellular to periplasm, no gene assigned.
- Lead [extracellular] ⇌ Lead [periplasm]. Lead diffusion extracellular to periplasm, no gene assigned.
- ATP [cytoplasm] + H2O [cytoplasm] + Lead [cytoplasm] → ADP [cytoplasm] + H+ [cytoplasm] + Lead [periplasm] + phosphate [cytoplasm]. Lead (Pb+2) ABC transporter, periplasmatic, no gene assigned.
- p-Cresol [extracellular] ⇌ p-Cresol [periplasm]. p-Cresol diffusion extracellular to periplasm, no gene assigned.
- H+ [periplasm] + p-Cresol [periplasm] ⇌ H+ [cytoplasm] + p-Cresol [cytoplasm]. p-cresol transport via proton symport, periplasmatic, no gene assigned.
- Protoheme [extracellular] ⇌ Protoheme [periplasm]. Protoheme diffusion extracellular to periplasm, no gene assigned.
- ATP [cytoplasm] + H2O [cytoplasm] + Protoheme [periplasm] → ADP [cytoplasm] + H+ [cytoplasm] + Protoheme [cytoplasm] + phosphate [cytoplasm]. Heme transport via ABC system, periplasmatic, no gene assigned.
- L-phenylalanine [extracellular] ⇌ L-phenylalanine [periplasm]. L-phenylalanine diffusion extracellular to periplasm, no gene assigned.
- H+ [periplasm] + L-phenylalanine [periplasm] → H+ [cytoplasm] + L-phenylalanine [cytoplasm]. L-phenylalanine transport via proton symport, periplasmatic, no gene assigned.
- L-phenylalanine [periplasm] ⇌ L-phenylalanine [cytoplasm]. Transport of L-Phenylalanine  via Diffusion, periplasmatic, no gene assigned.
- Pimelate [extracellular] ⇌ Pimelate [periplasm]. Pimelate diffusion extracellular to periplasm, no gene assigned.
- Pimelate [periplasm] ⇌ Pimelate [cytoplasm]. pimelate transport via diffusion, reversible, periplasmatic, no gene assigned.
- ATP [cytoplasm] + H2O [cytoplasm] + phosphate [periplasm] → ADP [cytoplasm] + H+ [cytoplasm] + 2 phosphate [cytoplasm]. phosphate transport via ABC system, periplasmatic, no gene assigned.
- H+ [periplasm] + phosphate [periplasm] → H+ [cytoplasm] + phosphate [cytoplasm]. PIt6b irreversible, periplasmatic, no gene assigned.
- 3 Sodium [periplasm] + phosphate [periplasm] → 3 Sodium [cytoplasm] + phosphate [cytoplasm]. PIt7ir, periplasmatic, no gene assigned.
- phosphate [extracellular] ⇌ phosphate [periplasm]. hydrogenphosphate diffusion extracellular to periplasm, no gene assigned.
- (R)-Pantothenate [extracellular] ⇌ (R)-Pantothenate [periplasm]. (R)-Pantothenate diffusion extracellular to periplasm, no gene assigned.
- Sodium [periplasm] + (R)-Pantothenate [periplasm] → Sodium [cytoplasm] + (R)-Pantothenate [cytoplasm]. Pantothenate sodium symporter, periplasmatic, no gene assigned.
- Diphosphate [cytoplasm] → Diphosphate [periplasm]. Diphosphate exporter, periplasmatic, no gene assigned.
- Diphosphate [extracellular] ⇌ Diphosphate [periplasm]. Diphosphate diffusion extracellular to periplasm, no gene assigned.
- Phenylpropanoate [extracellular] ⇌ Phenylpropanoate [periplasm]. Phenylpropanoate diffusion extracellular to periplasm, no gene assigned.
- H+ [periplasm] + Phenylpropanoate [periplasm] ⇌ H+ [cytoplasm] + Phenylpropanoate [cytoplasm]. 3-phenylpropionate transport via proton symport, reversible, periplasmatic, no gene assigned.
- L-proline [extracellular] ⇌ L-proline [periplasm]. L-proline diffusion extracellular to periplasm, no gene assigned.
- L-proline [periplasm] ⇌ L-proline [cytoplasm]. Transport of Proline via Pat4, periplasmatic, no gene assigned.
- ATP [cytoplasm] + H2O [cytoplasm] + L-proline [periplasm] → ADP [cytoplasm] + H+ [cytoplasm] + phosphate [cytoplasm] + L-proline [cytoplasm]. L-proline transport via ABC system, periplasmatic, no gene assigned.
- H+ [periplasm] + L-proline [periplasm] → H+ [cytoplasm] + L-proline [cytoplasm]. L proline transport in via proton symport, periplasmatic, no gene assigned.
- Sodium [periplasm] + L-proline [periplasm] → Sodium [cytoplasm] + L-proline [cytoplasm]. Na+/Proline-L Symporter, periplasmatic, no gene assigned.
- Putrescine [extracellular] ⇌ Putrescine [periplasm]. Putrescine diffusion extracellular to periplasm, no gene assigned.
- ATP [cytoplasm] + H2O [cytoplasm] + Putrescine [periplasm] → ADP [cytoplasm] + H+ [cytoplasm] + phosphate [cytoplasm] + Putrescine [cytoplasm]. Putrescine-ABC transport, periplasmatic (EC 3.6.3.31), no gene assigned.
- R406 [extracellular] ⇌ R406 [periplasm]. R406 diffusion extracellular to periplasm, no gene assigned.
- R788 (Fostamatinib) [extracellular] ⇌ R788 (Fostamatinib) [periplasm]. R788 (Fostamatinib) diffusion extracellular to periplasm, no gene assigned.
- Raffinose [extracellular] ⇌ Raffinose [periplasm]. Raffinose diffusion extracellular to periplasm, no gene assigned.
- ATP [cytoplasm] + H2O [cytoplasm] + Raffinose [periplasm] → ADP [cytoplasm] + H+ [cytoplasm] + phosphate [cytoplasm] + Raffinose [cytoplasm]. raffinose transport via ABC system (import), periplasmatic, no gene assigned.
- Riboflavin [extracellular] ⇌ Riboflavin [periplasm]. Riboflavin diffusion extracellular to periplasm, no gene assigned.
- H+ [periplasm] + Riboflavin [periplasm] ⇌ H+ [cytoplasm] + Riboflavin [cytoplasm]. riboflavin transport in via proton symport reversible, periplasmatic, no gene assigned.
- D-ribose [extracellular] ⇌ D-ribose [periplasm]. D-ribose diffusion extracellular to periplasm, no gene assigned.
- ATP [cytoplasm] + H2O [cytoplasm] + D-ribose [periplasm] → ADP [cytoplasm] + H+ [cytoplasm] + phosphate [cytoplasm] + D-ribose [cytoplasm]. D-ribose transport via ABC system, periplasmatic (EC 3.6.3.17), no gene assigned.
- ATP [cytoplasm] + H2O [cytoplasm] + D-ribose [cytoplasm] → ADP [cytoplasm] + H+ [cytoplasm] + phosphate [cytoplasm] + D-ribose [periplasm]. D-ribose transport out via ABC system, periplasmatic, no gene assigned.
- L-Rhamnose [extracellular] ⇌ L-Rhamnose [periplasm]. L-Rhamnose diffusion extracellular to periplasm, no gene assigned.
- H+ [periplasm] + L-Rhamnose [periplasm] ⇌ H+ [cytoplasm] + L-Rhamnose [cytoplasm]. L-rhamnose transport via proton symport, periplasmatic, no gene assigned.
- Salicin [extracellular] ⇌ Salicin [periplasm]. Salicin diffusion extracellular to periplasm, no gene assigned.
- Phosphoenolpyruvate [cytoplasm] + Salicin [periplasm] → Pyruvate [cytoplasm] + Salicin 6-phosphate [cytoplasm]. salicin transport via PEP:Pyr PTS, periplasmatic, no gene assigned.
- D-glucitol [extracellular] ⇌ D-glucitol [periplasm]. D-glucitol diffusion extracellular to periplasm, no gene assigned.
- Phosphoenolpyruvate [cytoplasm] + D-glucitol [periplasm] → Pyruvate [cytoplasm] + D-Sorbitol 6-phosphate [cytoplasm]. D sorbitol transport via PEPPyr PTS, periplasmatic, no gene assigned.
- D-serine [extracellular] ⇌ D-serine [periplasm]. D-serine diffusion extracellular to periplasm, no gene assigned.
- H+ [periplasm] + D-serine [periplasm] ⇌ H+ [cytoplasm] + D-serine [cytoplasm]. d_Serine transport via proton symport, periplasmatic, no gene assigned.
- L-serine [extracellular] ⇌ L-serine [periplasm]. L-serine diffusion extracellular to periplasm, no gene assigned.
- H+ [periplasm] + L-serine [periplasm] → H+ [cytoplasm] + L-serine [cytoplasm]. Major Facilitator (Mfs) Tcdb:2.A.18.8.1, periplasmatic, no gene assigned.
- L-serine [periplasm] ⇌ L-serine [cytoplasm]. Major Facilitator (Mfs) Tcdb:2.A.1.44.1, periplasmatic, no gene assigned.
- Siroheme [extracellular] ⇌ Siroheme [periplasm]. Siroheme diffusion extracellular to periplasm, no gene assigned.
- ATP [cytoplasm] + H2O [cytoplasm] + Siroheme [periplasm] → ADP [cytoplasm] + H+ [cytoplasm] + phosphate [cytoplasm] + Siroheme [cytoplasm]. Siroheme transport via ABC system, periplasmatic, no gene assigned.
- sulfate [extracellular] ⇌ sulfate [periplasm]. sulfate diffusion extracellular to periplasm, no gene assigned.
- H+ [periplasm] + sulfate [periplasm] ⇌ H+ [cytoplasm] + sulfate [cytoplasm]. sulfate transport in via proton symport, periplasmatic, no gene assigned.
- ATP [cytoplasm] + H2O [cytoplasm] + sulfate [periplasm] → ADP [cytoplasm] + H+ [cytoplasm] + phosphate [cytoplasm] + sulfate [cytoplasm]. sulfate transport via ABC system, periplasmatic (EC 3.6.3.25), no gene assigned.
- Spermidine [extracellular] ⇌ Spermidine [periplasm]. Spermidine diffusion extracellular to periplasm, no gene assigned.
- ATP [cytoplasm] + H2O [cytoplasm] + Spermidine [periplasm] → ADP [cytoplasm] + H+ [cytoplasm] + phosphate [cytoplasm] + Spermidine [cytoplasm]. spermidine transport via ABC system, periplasmatic (EC 3.6.3.31), no gene assigned.
- L-Sorbose [extracellular] ⇌ L-Sorbose [periplasm]. L-Sorbose diffusion extracellular to periplasm, no gene assigned.
- ATP [cytoplasm] + H2O [cytoplasm] + L-Sorbose [periplasm] → ADP [cytoplasm] + H+ [cytoplasm] + phosphate [cytoplasm] + L-Sorbose [cytoplasm]. L-sorbose transport via ABC system, periplasmatic, no gene assigned.
- Stachyose [extracellular] ⇌ Stachyose [periplasm]. Stachyose diffusion extracellular to periplasm, no gene assigned.
- ATP [cytoplasm] + H2O [cytoplasm] + Stachyose [periplasm] → ADP [cytoplasm] + H+ [cytoplasm] + phosphate [cytoplasm] + Stachyose [cytoplasm]. stachyose transport via ABC system (import), periplasmatic, no gene assigned.
- Succinate [extracellular] ⇌ Succinate [periplasm]. Succinate diffusion extracellular to periplasm, no gene assigned.
- 2 H+ [periplasm] + Succinate [periplasm] → 2 H+ [cytoplasm] + Succinate [cytoplasm]. succinate transport via proton symport (2 H), periplasmatic, no gene assigned.
- Succinate [cytoplasm] ⇌ Succinate [periplasm]. Succinate transport via diffusion, periplasmatic, no gene assigned.
- 3 H+ [periplasm] + Succinate [periplasm] → 3 H+ [cytoplasm] + Succinate [cytoplasm]. Succintate transport via proton symport (3 H), periplasmatic, no gene assigned.
- Sucrose [extracellular] ⇌ Sucrose [periplasm]. Sucrose diffusion extracellular to periplasm, no gene assigned.
- Phosphoenolpyruvate [cytoplasm] + Sucrose [periplasm] → Pyruvate [cytoplasm] + Sucrose 6-phosphate [cytoplasm]. sucrose transport via PEP:Pyr PTS, periplasmatic, no gene assigned.
- sulfoacetate [extracellular] ⇌ sulfoacetate [periplasm]. sulfoacetate diffusion extracellular to periplasm, no gene assigned.
- ATP [cytoplasm] + H2O [cytoplasm] + sulfoacetate [periplasm] → ADP [cytoplasm] + H+ [cytoplasm] + phosphate [cytoplasm] + sulfoacetate [cytoplasm]. sulfoacetate transport via ABC system, periplasmatic, no gene assigned.
- Taurine [extracellular] ⇌ Taurine [periplasm]. Taurine diffusion extracellular to periplasm, no gene assigned.
- ATP [cytoplasm] + H2O [cytoplasm] + Taurine [periplasm] → ADP [cytoplasm] + H+ [cytoplasm] + phosphate [cytoplasm] + Taurine [cytoplasm]. taurine transport via ABC system, periplasmatic (EC 3.6.3.36), no gene assigned.
- taurocholate [extracellular] ⇌ taurocholate [periplasm]. Taurocholate diffusion extracellular to periplasm, no gene assigned.
- taurochenodeoxycholate [extracellular] ⇌ taurochenodeoxycholate [periplasm]. taurochenodeoxycholate diffusion extracellular to periplasm, no gene assigned.
- Taurodeoxycholic acid [extracellular] ⇌ Taurodeoxycholic acid [periplasm]. Taurodeoxycholic acid diffusion extracellular to periplasm, no gene assigned.
- Thiamin [extracellular] ⇌ Thiamin [periplasm]. Thiamin diffusion extracellular to periplasm, no gene assigned.
- ATP [cytoplasm] + H2O [cytoplasm] + Thiamin [periplasm] → ADP [cytoplasm] + H+ [cytoplasm] + phosphate [cytoplasm] + Thiamin [cytoplasm]. thiamine transport via ABC system, periplasmatic, no gene assigned.
- H+ [cytoplasm] + Thiamin [periplasm] ⇌ H+ [periplasm] + Thiamin [cytoplasm]. Thiamine Transport in via Proton Antiport, periplasmatic, no gene assigned.
- L-threonine [extracellular] ⇌ L-threonine [periplasm]. L-threonine diffusion extracellular to periplasm, no gene assigned.
- H+ [periplasm] + L-threonine [periplasm] ⇌ H+ [cytoplasm] + L-threonine [cytoplasm]. L-threonine reversible transport via proton symport, periplasmatic, no gene assigned.
- Thymidine [extracellular] ⇌ Thymidine [periplasm]. Thymidine diffusion extracellular to periplasm, no gene assigned.
- H+ [periplasm] + Thymidine [periplasm] ⇌ H+ [cytoplasm] + Thymidine [cytoplasm]. Thymidine Transport in via Proton Symport Reversible, periplasmatic, no gene assigned.
- Trimethylamine N-oxide [extracellular] ⇌ Trimethylamine N-oxide [periplasm]. Trimethylamine N-oxide diffusion extracellular to periplasm, no gene assigned.
- trimethylamine [extracellular] ⇌ trimethylamine [periplasm]. trimethylamine diffusion extracellular to periplasm, no gene assigned.
- H+ [periplasm] + trimethylamine [periplasm] ⇌ H+ [cytoplasm] + trimethylamine [cytoplasm]. Trimethylamine transport via proton symport, reversible, periplasmatic, no gene assigned.
- Trehalose [extracellular] ⇌ Trehalose [periplasm]. Trehalose diffusion extracellular to periplasm, no gene assigned.
- Phosphoenolpyruvate [cytoplasm] + Trehalose [periplasm] → Pyruvate [cytoplasm] + alpha,alpha-Trehalose 6-phosphate [cytoplasm]. trehalose transport via PEP:Pyr PTS, periplasmatic (EC 2.7.1.69), no gene assigned.
- L-tryptophan [extracellular] ⇌ L-tryptophan [periplasm]. L-tryptophan diffusion extracellular to periplasm, no gene assigned.
- H+ [periplasm] + L-tryptophan [periplasm] ⇌ H+ [cytoplasm] + L-tryptophan [cytoplasm]. L-tryptophan reversible transport via proton symport, periplasmatic, no gene assigned.
- thiosulfate(2-) [extracellular] ⇌ thiosulfate(2-) [periplasm]. thiosulfate(2-) diffusion extracellular to periplasm, no gene assigned.
- ATP [cytoplasm] + H2O [cytoplasm] + thiosulfate(2-) [periplasm] → ADP [cytoplasm] + H+ [cytoplasm] + phosphate [cytoplasm] + thiosulfate(2-) [cytoplasm]. thiosulfate transport via ABC system, periplasmatic (EC 3.6.3.25), no gene assigned.
- tetradecanoate (n-C14:0) [extracellular] ⇌ tetradecanoate (n-C14:0) [periplasm]. tetradecanoate (n-C14:0) diffusion extracellular to periplasm, no gene assigned.
- H+ [periplasm] + tetradecanoate (n-C14:0) [periplasm] → H+ [cytoplasm] + tetradecanoate (n-C14:0) [cytoplasm]. Tetradecanoate transport via proton symport, periplasmatic, no gene assigned.
- Tyramine [extracellular] ⇌ Tyramine [periplasm]. tyraminium diffusion extracellular to periplasm, no gene assigned.
- H+ [periplasm] + Tyramine [periplasm] ⇌ H+ [cytoplasm] + Tyramine [cytoplasm]. Tyramine transport in via proton symport reversible, periplasmatic, no gene assigned.
- L-tyrosine [extracellular] ⇌ L-tyrosine [periplasm]. L-tyrosine diffusion extracellular to periplasm, no gene assigned.
- H+ [periplasm] + L-tyrosine [periplasm] ⇌ H+ [cytoplasm] + L-tyrosine [cytoplasm]. L-tyrosine reversible transport via proton symport, periplasmatic, no gene assigned.
- uracil [extracellular] ⇌ uracil [periplasm]. uracil diffusion extracellular to periplasm, no gene assigned.
- H+ [periplasm] + uracil [periplasm] → H+ [cytoplasm] + uracil [cytoplasm]. uracil transport in via proton symport, periplasmatic, no gene assigned.
- Urea [extracellular] ⇌ Urea [periplasm]. Urea diffusion extracellular to periplasm, no gene assigned.
- Urea [periplasm] ⇌ Urea [cytoplasm]. Urea Transport via Facilitate Diffusion, periplasmatic, no gene assigned.
- Uridine [extracellular] ⇌ Uridine [periplasm]. Uridine diffusion extracellular to periplasm, no gene assigned.
- H+ [periplasm] + Uridine [periplasm] ⇌ H+ [cytoplasm] + Uridine [cytoplasm]. Uridine Transport in via Proton Symport Reversible, periplasmatic, no gene assigned.
- L-valine [extracellular] ⇌ L-valine [periplasm]. L-valine diffusion extracellular to periplasm, no gene assigned.
- ATP [cytoplasm] + H2O [cytoplasm] + L-valine [periplasm] → ADP [cytoplasm] + H+ [cytoplasm] + phosphate [cytoplasm] + L-valine [cytoplasm]. L-valine transport via ABC system, periplasmatic, no gene assigned.
- H+ [periplasm] + L-valine [periplasm] ⇌ H+ [cytoplasm] + L-valine [cytoplasm]. L-valine reversible transport via proton symport, periplasmatic, no gene assigned.
- Sodium [periplasm] + L-valine [periplasm] → Sodium [cytoplasm] + L-valine [cytoplasm]. L-Valine Transport in via Sodium Symport, periplasmatic, no gene assigned.
- Xanthine [extracellular] ⇌ Xanthine [periplasm]. Xanthine diffusion extracellular to periplasm, no gene assigned.
- H+ [periplasm] + Xanthine [periplasm] → H+ [cytoplasm] + Xanthine [cytoplasm]. xanthine transport in via proton symport, periplasmatic, no gene assigned.
- Xylooligosaccharide, xylotetraose [extracellular] ⇌ Xylooligosaccharide, xylotetraose [periplasm]. Xylooligosaccharide, xylotetraose diffusion extracellular to periplasm, no gene assigned.
- ATP [cytoplasm] + H2O [cytoplasm] + Xylooligosaccharide, xylotetraose [periplasm] → ADP [cytoplasm] + H+ [cytoplasm] + phosphate [cytoplasm] + Xylooligosaccharide, xylotetraose [cytoplasm]. Xylotetraose transport via ABC system, periplasmatic, no gene assigned.
- aldehydo-D-xylose [extracellular] ⇌ aldehydo-D-xylose [periplasm]. aldehydo-D-xylose diffusion extracellular to periplasm, no gene assigned.
- ATP [cytoplasm] + H2O [cytoplasm] + aldehydo-D-xylose [periplasm] → ADP [cytoplasm] + H+ [cytoplasm] + phosphate [cytoplasm] + aldehydo-D-xylose [cytoplasm]. D-xylose transport via ABC system, periplasmatic, no gene assigned.
- aldehydo-D-xylose [periplasm] ⇌ aldehydo-D-xylose [cytoplasm]. D-Xylose Reversible Transport, periplasmatic, no gene assigned.
- Zinc [extracellular] ⇌ Zinc [periplasm]. Zinc diffusion extracellular to periplasm, no gene assigned.
- ATP [cytoplasm] + H2O [cytoplasm] + Zinc [periplasm] → ADP [cytoplasm] + H+ [cytoplasm] + phosphate [cytoplasm] + Zinc [cytoplasm]. zinc transport via ABC system, periplasmatic (EC 3.6.3.5), no gene assigned.